Nucleotide Salvage Pathway in Prevotella multiformis DSM 16608
Subsystem of EMBL GEMs Prevotella multiformis DSM 16608, a genome-scale metabolic model of Prevotella multiformis DSM 16608. It holds 98 reactions and 40 genes.
The model file names no subsystems; reactions are grouped by the subsystem or pathway that their identifiers have in BiGG, VMH, KEGG or MetaCyc, so a group may be only a fragment of its pathway.

1. 2',3'-cyclic-nucleotide phosphodiesterase (UMP) (periplasm), EC 3.1.4.16
   2',3'-Cyclic UMP + H2O → 3'-UMP + H+  (periplasm)
   Genes: WP_040554812.1

2. 3'-nucleotidase (UMP) (periplasm), EC 3.1.3.6
   3'-UMP + H2O → Phosphate + Uridine  (periplasm)
   Genes: WP_040554812.1

3. 2',3'-cyclic-nucleotide phosphodiesterase (CMP) (periplasm), EC 3.1.4.16
   2',3'-Cyclic CMP + H2O → 3'-cmp + H+  (periplasm)
   Genes: WP_040554812.1

4. 3'-nucleotidase (CMP) (periplasm), EC 3.1.3.6
   3'-cmp + H2O → Cytidine + Phosphate  (periplasm)
   Genes: WP_040554812.1

5. 2',3'-cyclic-nucleotide phosphodiesterase (AMP) (periplasm), EC 3.1.4.16
   2',3'-Cyclic AMP + H2O → 3'-AMP + H+  (periplasm)
   Genes: WP_040554812.1

6. 3'-nucleotidase (AMP) (periplasm), EC 3.1.3.6
   3'-AMP + H2O → Adenosine + Phosphate  (periplasm)
   Genes: WP_040554812.1

7. 2',3'-cyclic-nucleotide phosphodiesterase (GMP) (periplasm), EC 3.1.4.16
   2',3'-Cyclic GMP + H2O → 3'-GMP + H+  (periplasm)
   Genes: WP_040554812.1

8. 3'-nucleotidase (GMP) (periplasm), EC 3.1.3.6
   3'-GMP + H2O → Guanosine + Phosphate  (periplasm)
   Genes: WP_040554812.1

9. Adenylate kinase, EC 2.7.4.3
   AMP + ATP ⇌ 2 ADP  (cytosol)
   Genes: WP_007366780.1

10. Adentylate kinase (GTP), EC 2.7.4.4
   AMP + GTP ⇌ ADP + GDP  (cytosol)
   Genes: WP_007366780.1 or WP_083809454.1

11. Ap4A synthetase, EC 2.7.7
   2 ATP + H+ → P1,P4-Bis(5'-adenosyl) tetraphosphate + Diphosphate  (cytosol)
   Genes: WP_007367334.1

12. Ap4A hydrolase, EC 3.6.1.41
   P1,P4-Bis(5'-adenosyl) tetraphosphate + H2O → 2 ADP + 2 H+  (cytosol)

13. ATP amine hydrolysis (spontaneous), EC 3.5.4.18
   ATP + H+ + H2O → ITP + Ammonium  (cytosol)
   Genes: none (spontaneous)

14. Adentylate kinase (ITP)
   AMP + ITP ⇌ ADP + IDP  (cytosol)
   Genes: WP_007366780.1

15. Nucleoside-triphosphatase (ITP), EC 3.6.1.5
   H2O + ITP → H+ + IDP + Phosphate  (cytosol)
   Genes: WP_040554167.1

16. Nucleoside triphosphate pyrophosphorylase (itp), EC 3.6.1.8
   H2O + ITP → H+ + IMP + Diphosphate  (cytosol)
   Genes: WP_007366364.1 or WP_040554923.1

17. 5'-nucleotidase (IMP), EC 3.1.3.5
   H2O + IMP → Inosine + Phosphate  (cytosol)
   Genes: WP_007366941.1 or WP_040554129.1

18. Purine-nucleoside phosphorylase (Inosine), EC 2.4.2.15
   Inosine + Phosphate ⇌ Hypoxanthine + Alpha-D-Ribose 1-phosphate  (cytosol)
   Genes: WP_007366593.1 or WP_083809446.1

19. Hypoxanthine phosphoribosyltransferase (Hypoxanthine), EC 2.4.2.8
   Hypoxanthine + 5-Phospho-alpha-D-ribose 1-diphosphate → IMP + Diphosphate  (cytosol)
   Genes: hpt [WP_007366781_1]

20. Purine-nucleoside phosphorylase (Deoxyinosine), EC 2.4.2.4
   Deoxyinosine + Phosphate ⇌ 2-Deoxy-D-ribose 1-phosphate + Hypoxanthine  (cytosol)
   Genes: WP_007366593.1 or WP_083809446.1

21. Deoxyuridine phosphorylase, EC 2.4.2.4
   Deoxyuridine + Phosphate ⇌ 2-Deoxy-D-ribose 1-phosphate + Uracil  (cytosol)
   Genes: WP_007366593.1 or WP_083809446.1

22. Purine-nucleoside phosphorylase (Deoxyadenosine), EC 2.4.2.1
   Deoxyadenosine + Phosphate ⇌ 2-Deoxy-D-ribose 1-phosphate + Adenine  (cytosol)
   Genes: WP_007366593.1 or WP_083809446.1

23. Purine-nucleoside phosphorylase (Deoxyguanosine), EC 2.4.2.4
   Deoxyguanosine + Phosphate ⇌ 2-Deoxy-D-ribose 1-phosphate + Guanine  (cytosol)
   Genes: WP_007366593.1 or WP_083809446.1

24. Thymidine phosphorylase, EC 2.4.2.4
   Phosphate + Thymidine ⇌ 2-Deoxy-D-ribose 1-phosphate + Thymine  (cytosol)

25. Guanine deaminase, EC 3.5.4.3
   Guanine + H+ + H2O → Ammonium + Xanthine  (cytosol)
   Genes: WP_007367284.1

26. Purine-nucleoside phosphorylase (Xanthosine), EC 2.4.2.1
   Phosphate + Xanthosine ⇌ Alpha-D-Ribose 1-phosphate + Xanthine  (cytosol)
   Genes: WP_007366593.1 or WP_083809446.1

27. Purine-nucleoside phosphorylase (Adenosine), EC 2.4.2.1
   Adenosine + Phosphate ⇌ Adenine + Alpha-D-Ribose 1-phosphate  (cytosol)
   Genes: WP_007366593.1 or WP_083809446.1

28. Adenine phosphoribosyltransferase, EC 2.4.2.8
   Adenine + 5-Phospho-alpha-D-ribose 1-diphosphate → AMP + Diphosphate  (cytosol)
   Genes: J4864_RS05145 [WP_013670782_1]

29. Purine-nucleoside phosphorylase (Guanosine), EC 2.4.2.15
   Guanosine + Phosphate ⇌ Guanine + Alpha-D-Ribose 1-phosphate  (cytosol)
   Genes: WP_007366593.1 or WP_083809446.1

30. Guanine phosphoribosyltransferase, EC 2.4.2.8
   Guanine + 5-Phospho-alpha-D-ribose 1-diphosphate → GMP + Diphosphate  (cytosol)
   Genes: hpt [WP_007366781_1]

31. Guanylate kinase (GMP:ATP), EC 2.7.4.8
   ATP + GMP ⇌ ADP + GDP  (cytosol)
   Genes: WP_083809454.1

32. 5'-nucleotidase (GMP), EC 3.1.3.5
   GMP + H2O → Guanosine + Phosphate  (cytosol)
   Genes: WP_007366941.1 or WP_040554129.1

33. Pyrimidine-nucleoside phosphorylase (uracil), EC 2.4.2.3
   Phosphate + Uridine ⇌ Alpha-D-Ribose 1-phosphate + Uracil  (cytosol)
   Genes: WP_007366593.1

34. Uracil phosphoribosyltransferase, EC 2.4.2.9
   5-Phospho-alpha-D-ribose 1-diphosphate + Uracil → Diphosphate + UMP  (cytosol)
   Genes: WP_007367819.1

35. 5'-nucleotidase (UMP), EC 3.1.3.5
   H2O + UMP → Phosphate + Uridine  (cytosol)
   Genes: WP_007366941.1 or WP_040554129.1

36. Uridine kinase  ATPUridine, EC 2.7.1.48
   ATP + Uridine → ADP + H+ + UMP  (cytosol)
   Genes: udk [WP_007366811_1] or WP_040554934.1

37. UMP kinase, EC 2.7.4.4
   ATP + UMP ⇌ ADP + UDP  (cytosol)
   Genes: WP_007366475.1 or WP_007366983.1 or pyrH [WP_007367237_1]

38. Uridine kinase (GTP:Uridine), EC 2.7.1.48
   GTP + Uridine → GDP + H+ + UMP  (cytosol)
   Genes: udk [WP_007366811_1] or WP_040554934.1

39. Xanthine phosphoribosyltransferase, EC 2.4.2.8
   5-Phospho-alpha-D-ribose 1-diphosphate + Xanthine → Diphosphate + Xanthosine 5'-phosphate  (cytosol)
   Genes: WP_007368755.1

40. 5'-nucleotidase (XMP), EC 3.1.3.5
   H2O + Xanthosine 5'-phosphate → Phosphate + Xanthosine  (cytosol)
   Genes: WP_007366941.1 or WP_040554129.1

41. Cytosine deaminase, EC 3.5.4.1
   Cytosine + H+ + H2O → Ammonium + Uracil  (cytosol)
   Genes: WP_040554452.1

42. Cytidylate kinase (CMP), EC 2.7.4.25
   ATP + CMP ⇌ ADP + CDP  (cytosol)
   Genes: WP_007366475.1 or WP_007366983.1

43. Ribonucleoside-diphosphate reductase (CDP), EC 1.17.4.1
   CDP + Reduced thioredoxin → DCDP + H2O + Oxidized thioredoxin  (cytosol)
   Genes: WP_007368541.1 or WP_040554319.1 or (WP_007367772.1 and WP_007367773.1)

44. Cytidylate kinase (dCMP), EC 2.7.4.25
   ATP + DCMP ⇌ ADP + DCDP  (cytosol)
   Genes: WP_007366983.1

45. Diguanylate cyclase
   2 GTP → 2 Diphosphate + Cyclic diguanosine monophosphate  (cytosol)
   Genes: WP_007366571.1 or WP_007366750.1 or WP_007367255.1 or J4864_RS06180 [WP_007368005_1]

46. GTP diphosphohydrolase, EC 3.6.1.5
   GTP + 2 H2O → GMP + 2 H+ + 2 Phosphate  (cytosol)
   Genes: WP_040554107.1

47. GTP amine hydrolysis (spontaneous)
   GTP + H+ + H2O → Ammonium + XTP  (cytosol)
   Genes: none (spontaneous)

48. Nucleoside triphosphate pyrophosphorylase (xtp), EC 3.6.1.66
   H2O + XTP → H+ + Diphosphate + Xanthosine 5'-phosphate  (cytosol)
   Genes: WP_040554923.1

49. Linear diguanylate phosphodiesterase
   H2O + 5-Phosphoguanylyl(3->5)guanosine → 2 GMP + H+  (cytosol)

50. Nicotinate-nucleotide adenylyltransferase, EC 2.7.7.18
   ATP + H+ + Nicotinate D-ribonucleotide ⇌ Deamino-NAD+ + Diphosphate  (cytosol)

51. 5'-nucleotidase (dIMP) (periplasm)
   DIMP + H2O → Deoxyinosine + Phosphate  (periplasm)
   Genes: WP_040554129.1

52. 5'-nucleotidase (dUMP), EC 3.1.3.89
   DUMP + H2O → Deoxyuridine + Phosphate  (periplasm)
   Genes: WP_040554129.1

53. 5'-nucleotidase (UMP), EC 3.1.3.5
   H2O + UMP → Phosphate + Uridine  (periplasm)
   Genes: WP_040554129.1

54. 5'-nucleotidase (dCMP), EC 3.1.3.89
   DCMP + H2O → Deoxycytidine + Phosphate  (periplasm)
   Genes: WP_040554129.1

55. 5'-nucleotidase (CMP), EC 3.1.3.91
   CMP + H2O → Cytidine + Phosphate  (cytosol)
   Genes: WP_007366941.1 or WP_040554129.1

56. Cytidine deaminase, EC 3.5.4.5
   Cytidine + H+ + H2O → Ammonium + Uridine  (cytosol)
   Genes: WP_007367777.1

57. ATP:cytidine 5'-phosphotransferase, EC 2.7.1.48
   ATP + Cytidine → ADP + CMP + H+  (cytosol)
   Genes: udk [WP_007366811_1]

58. Cytidine kinase (GTP), EC 2.7.1.48
   Cytidine + GTP → CMP + GDP + H+  (cytosol)
   Genes: udk [WP_007366811_1] or WP_040554934.1

59. 5'-nucleotidase (dAMP), EC 3.1.3.89
   DAMP + H2O → Deoxyadenosine + Phosphate  (periplasm)
   Genes: WP_040554129.1

60. 5'-nucleotidase (AMP), EC 3.1.3.5
   AMP + H2O → Adenosine + Phosphate  (cytosol)
   Genes: WP_007366941.1 or WP_040554129.1

61. Adenosine kinase, EC 2.7.1.74
   Adenosine + ATP → ADP + AMP + H+  (cytosol)
   Genes: WP_007366780.1 or J4864_RS10610 [WP_007367424_1]

62. 5'-nucleotidase (dGMP), EC 3.1.3.89
   DGMP + H2O → Deoxyguanosine + Phosphate  (periplasm)
   Genes: WP_040554129.1

63. Nucleoside-triphosphatase (GTP), EC 3.6.5.6
   GTP + H2O → GDP + H+ + Phosphate  (cytosol)
   Genes: WP_040554167.1

64. Nucleoside-triphosphatase (CTP), EC 3.6.1.5
   CTP + H2O → CDP + H+ + Phosphate  (cytosol)
   Genes: WP_040554167.1

65. Nucleoside triphosphate pyrophosphorylase (gtp), EC 3.6.1.8
   GTP + H2O → GMP + H+ + Diphosphate  (cytosol)
   Genes: WP_007366364.1

66. Nucleoside triphosphate pyrophosphorylase (ctp), EC 3.6.1.8
   CTP + H2O → CMP + H+ + Diphosphate  (cytosol)
   Genes: WP_007366364.1

67. Nucleoside triphosphate pyrophosphorylase (atp), EC 3.6.1.8
   ATP + H2O → AMP + H+ + Diphosphate  (cytosol)
   Genes: WP_007366364.1

68. Nucleoside triphosphate pyrophosphorylase (utp), EC 3.6.1.8
   H2O + UTP → H+ + Diphosphate + UMP  (cytosol)
   Genes: WP_007366364.1

69. Ribonucleoside-diphosphate reductase (ADP), EC 1.17.4.1
   ADP + Reduced thioredoxin → DADP + H2O + Oxidized thioredoxin  (cytosol)
   Genes: WP_007368541.1 or WP_040554319.1 or (WP_007367772.1 and WP_007367773.1)

70. Deoxyadenylate kinase, EC 2.7.4.3
   ATP + DAMP ⇌ ADP + DADP  (cytosol)
   Genes: WP_007366780.1 or WP_040554835.1

71. Ribonucleoside-diphosphate reductase (GDP), EC 1.17.4.1
   GDP + Reduced thioredoxin → DGDP + H2O + Oxidized thioredoxin  (cytosol)
   Genes: WP_007368541.1 or WP_040554319.1 or (WP_007367772.1 and WP_007367773.1)

72. Deoxyguanylate kinase (dGMP:ATP), EC 2.7.4.8
   ATP + DGMP ⇌ ADP + DGDP  (cytosol)
   Genes: WP_083809454.1

73. Ribonucleoside-diphosphate reductase (UDP), EC 1.17.4.1
   Reduced thioredoxin + UDP → DUDP + H2O + Oxidized thioredoxin  (cytosol)
   Genes: WP_007368541.1 or WP_040554319.1 or (WP_007367772.1 and WP_007367773.1)

74. Uridylate kinase (dUMP), EC 2.7.4.9
   ATP + DUMP ⇌ ADP + DUDP  (cytosol)
   Genes: WP_007366983.1

75. Ribonucleoside triphosphate reductase  ATP, EC 1.17.4.2
   ATP + Reduced thioredoxin → DATP + H2O + Oxidized thioredoxin  (cytosol)
   Genes: nrdD [WP_007368682_1]

76. DATP amine hydrolysis (spontaneous)
   DATP + H+ + H2O → DITP + Ammonium  (cytosol)
   Genes: none (spontaneous)

77. Nucleoside triphosphate pyrophosphorylase (ditp), EC 3.6.1.66
   DITP + H2O → DIMP + H+ + Diphosphate  (cytosol)
   Genes: WP_007366364.1 or WP_040554923.1

78. 5'-nucleotidase (dIMP)
   DIMP + H2O → Deoxyinosine + Phosphate  (cytosol)
   Genes: WP_007366941.1

79. Nucleoside triphosphate pyrophosphorylase (datp), EC 3.6.1.19
   DATP + H2O → DAMP + H+ + Diphosphate  (cytosol)
   Genes: WP_007366364.1

80. 5'-nucleotidase (dAMP), EC 3.1.3.89
   DAMP + H2O → Deoxyadenosine + Phosphate  (cytosol)
   Genes: WP_007366941.1 or WP_040554129.1

81. Ribonucleoside triphosphate reductase  GTP, EC 1.17.4.2
   GTP + Reduced thioredoxin → DGTP + H2O + Oxidized thioredoxin  (cytosol)
   Genes: nrdD [WP_007368682_1]

82. Nucleoside triphosphate pyrophosphorylase (dgtp), EC 3.6.1.19
   DGTP + H2O → DGMP + H+ + Diphosphate  (cytosol)
   Genes: WP_007366364.1

83. 5'-nucleotidase (dGMP), EC 3.1.3.89
   DGMP + H2O → Deoxyguanosine + Phosphate  (cytosol)
   Genes: WP_007366941.1 or WP_040554129.1

84. Nucleoside triphosphate tripolyhydrolase, EC 3.1.5.1
   DGTP + H2O → Deoxyguanosine + Inorganic triphosphate  (cytosol)
   Genes: WP_007368026.1

85. Ribonucleoside triphosphate reductase  CTP, EC 1.17.4.2
   CTP + Reduced thioredoxin → DCTP + H2O + Oxidized thioredoxin  (cytosol)
   Genes: nrdD [WP_007368682_1]

86. Nucleoside triphosphate pyrophosphorylase (dctp), EC 3.6.1.65
   DCTP + H2O → DCMP + H+ + Diphosphate  (cytosol)
   Genes: WP_007366364.1

87. 5'-nucleotidase (dCMP), EC 3.1.3.89
   DCMP + H2O → Deoxycytidine + Phosphate  (cytosol)
   Genes: WP_007366941.1 or WP_040554129.1

88. Deoxycytidine deaminase, EC 3.5.4.5
   Deoxycytidine + H+ + H2O → Deoxyuridine + Ammonium  (cytosol)
   Genes: WP_007367777.1

89. Deoxyuridine kinase (ATP:Deoxyuridine), EC 2.7.1.21
   ATP + Deoxyuridine → ADP + DUMP + H+  (cytosol)
   Genes: WP_007367364.1

90. 5'-nucleotidase (dUMP), EC 3.1.3.89
   DUMP + H2O → Deoxyuridine + Phosphate  (cytosol)
   Genes: WP_007366941.1 or WP_040554129.1

91. Thymidylate synthase, EC 2.1.1.45
   DUMP + 5,10-Methylenetetrahydrofolate → 7,8-Dihydrofolate + DTMP  (cytosol)
   Genes: J4864_RS06775 [WP_007366547_1] or WP_007369044.1

92. DTMP kinase, EC 2.7.4.9
   ATP + DTMP ⇌ ADP + DTDP  (cytosol)

93. Nucleoside-diphosphate kinase (ATP:dTDP), EC 2.7.4.6
   ATP + DTDP ⇌ ADP + DTTP  (cytosol)

94. Nucleoside triphosphate pyrophosphorylase (dttp), EC 3.6.1.19
   DTTP + H2O → DTMP + H+ + Diphosphate  (cytosol)
   Genes: WP_007366364.1

95. 5'-nucleotidase (dTMP), EC 3.1.3.89
   DTMP + H2O → Phosphate + Thymidine  (cytosol)
   Genes: WP_007366941.1 or WP_040554129.1

96. Thymidine kinase (ATP:thymidine), EC 2.7.1.21
   ATP + Thymidine → ADP + DTMP + H+  (cytosol)
   Genes: WP_007367364.1

97. Ribonucleoside triphosphate reductase  UTP, EC 1.17.4.2
   Reduced thioredoxin + UTP → DUTP + H2O + Oxidized thioredoxin  (cytosol)
   Genes: nrdD [WP_007368682_1]

98. DUTP diphosphatase, EC 3.6.1.23
   DUTP + H2O → DUMP + H+ + Diphosphate  (cytosol)
   Genes: dut [WP_040554669_1]